One subsystem of AGORA2 Enterococcus faecalis DAPTO 516, a genome-scale metabolic model of Enterococcus faecalis DAPTO 516, version 2.01: 175 reactions and 207 genes (part 2 of 2).

81. Glycyl-L-methionine transport via ABC system
   ATP [cytosol] + Glycyl-L-methionine [extracellular space] + H2O [cytosol] => ADP [cytosol] + Glycyl-L-methionine [cytosol] + H+ [cytosol] + phosphate [cytosol]
   Genes: (HMPREF9493_RS12910 or HMPREF9493_RS15010) or (HMPREF9493_RS15000 or HMPREF9493_RS12900) or (HMPREF9493_RS12915 or HMPREF9493_RS15005) or (HMPREF9493_RS16455 or HMPREF9493_RS09370 or HMPREF9493_RS16355 or HMPREF9493_RS17190 or HMPREF9493_RS18195 or HMPREF9493_RS14555 or HMPREF9493_RS12895 or HMPREF9493_RS17640 or HMPREF9493_RS12305 or HMPREF9493_RS10720 or HMPREF9493_RS12785 or HMPREF9493_RS18805 or HMPREF9493_RS14560 or HMPREF9493_RS14985)

82. Glycyl-L-phenylalanine transport via ABC system
   ATP [cytosol] + Glycylphenylalanine [extracellular space] + H2O [cytosol] => ADP [cytosol] + Glycylphenylalanine [cytosol] + H+ [cytosol] + phosphate [cytosol]
   Genes: (HMPREF9493_RS12910 or HMPREF9493_RS15010) or (HMPREF9493_RS12900 or HMPREF9493_RS15000) or (HMPREF9493_RS15005 or HMPREF9493_RS12915) or (HMPREF9493_RS16355 or HMPREF9493_RS16455 or HMPREF9493_RS09370 or HMPREF9493_RS17190 or HMPREF9493_RS18195 or HMPREF9493_RS14555 or HMPREF9493_RS12895 or HMPREF9493_RS17640 or HMPREF9493_RS12305 or HMPREF9493_RS10720 or HMPREF9493_RS12785 or HMPREF9493_RS18805 or HMPREF9493_RS14560 or HMPREF9493_RS14985)

83. Glycyl-L-proline transport via ABC system
   ATP [cytosol] + Glycylproline [extracellular space] + H2O [cytosol] => ADP [cytosol] + Glycylproline [cytosol] + H+ [cytosol] + phosphate [cytosol]
   Genes: (HMPREF9493_RS12910 or HMPREF9493_RS15010) or (HMPREF9493_RS12900 or HMPREF9493_RS15000) or (HMPREF9493_RS12915 or HMPREF9493_RS15005) or (HMPREF9493_RS18805 or HMPREF9493_RS14985 or HMPREF9493_RS14560 or HMPREF9493_RS10720 or HMPREF9493_RS12305 or HMPREF9493_RS17640 or HMPREF9493_RS12785 or HMPREF9493_RS14555 or HMPREF9493_RS12895 or HMPREF9493_RS17190 or HMPREF9493_RS16355 or HMPREF9493_RS16455 or HMPREF9493_RS09370 or HMPREF9493_RS18195)

84. Glycyl-L-tyrosine transport via ABC system
   ATP [cytosol] + Glycyl-L-tyrosine [extracellular space] + H2O [cytosol] => ADP [cytosol] + Glycyl-L-tyrosine [cytosol] + H+ [cytosol] + phosphate [cytosol]
   Genes: (HMPREF9493_RS12910 or HMPREF9493_RS15010) or (HMPREF9493_RS12900 or HMPREF9493_RS15000) or (HMPREF9493_RS12915 or HMPREF9493_RS15005) or (HMPREF9493_RS17640 or HMPREF9493_RS12305 or HMPREF9493_RS10720 or HMPREF9493_RS12785 or HMPREF9493_RS18805 or HMPREF9493_RS14560 or HMPREF9493_RS14985 or HMPREF9493_RS16455 or HMPREF9493_RS09370 or HMPREF9493_RS16355 or HMPREF9493_RS17190 or HMPREF9493_RS18195 or HMPREF9493_RS14555 or HMPREF9493_RS12895)

85. Glycine Reversible Transport via Proton Symport
   Glycine [extracellular space] + H+ [extracellular space] <=> Glycine [cytosol] + H+ [cytosol]
   Genes: 749490.3.166_7.peg

86. guanine transport in via proton symport
   Guanine [extracellular space] + H+ [extracellular space] => Guanine [cytosol] + H+ [cytosol]

87. H2O Transport via Diffusion
   H2O [extracellular space] <=> H2O [cytosol]

88. Heme transport via ABC system, EC 3.6.3.41
   ATP [cytosol] + H2O [cytosol] + Protoheme [extracellular space] => ADP [cytosol] + H+ [cytosol] + Protoheme [cytosol] + phosphate [cytosol]

89. Mercury (Hg+2) ABC transporter
   ATP [cytosol] + H2O [cytosol] + Hg2+ [cytosol] => ADP [cytosol] + H+ [cytosol] + Hg2+ [extracellular space] + phosphate [cytosol]
   Genes: HMPREF9493_RS14835 or HMPREF9493_RS13875 or HMPREF9493_RS08810 or HMPREF9493_RS11335

90. L-histidine reversible transport via proton symport
   H+ [extracellular space] + L-histidine [extracellular space] <=> H+ [cytosol] + L-histidine [cytosol]

91. Hydroxymethylpyrimidine transport via ABC
   4-Amino-5-hydroxymethyl-2-methylpyrimidine [extracellular space] + ATP [cytosol] + H2O [cytosol] => 4-Amino-5-hydroxymethyl-2-methylpyrimidine [cytosol] + ADP [cytosol] + H+ [cytosol] + phosphate [cytosol]
   Genes: 749490.3.2795_26.peg or 749490.3.2796_29.peg or 749490.3.2797_28.peg

92. Hypoxanthine Transport
   Hypoxanthine [extracellular space] <=> Hypoxanthine [cytosol]
   Genes: HMPREF9493_RS15930 or HMPREF9493_RS04350

93. L-isoleucine reversible transport via proton symport
   H+ [extracellular space] + L-isoleucine [extracellular space] <=> H+ [cytosol] + L-isoleucine [cytosol]
   Genes: HMPREF9493_RS05085

94. Transport of L-Isoleucine  via Sodium Symport
   L-isoleucine [extracellular space] + Sodium [extracellular space] => L-isoleucine [cytosol] + Sodium [cytosol]
   Genes: 749490.3.290_27.peg

95. Lactulose transport via proton symport
   H+ [extracellular space] + Lactulose [extracellular space] <=> H+ [cytosol] + Lactulose [cytosol]

96. lactose transport via ABC system (import)
   ATP [cytosol] + H2O [cytosol] + Lactose [extracellular space] => ADP [cytosol] + H+ [cytosol] + Lactose [cytosol] + phosphate [cytosol]

97. L-leucine reversible transport via proton symport
   H+ [extracellular space] + L-leucine [extracellular space] <=> H+ [cytosol] + L-leucine [cytosol]
   Genes: HMPREF9493_RS05085

98. Transport of L-Leucine via Sodium Symport
   L-leucine [extracellular space] + Sodium [extracellular space] => L-leucine [cytosol] + Sodium [cytosol]
   Genes: 749490.3.290_27.peg

99. L-lysine reversible transport via proton symport
   H+ [extracellular space] + L-lysine [extracellular space] <=> H+ [cytosol] + L-lysine [cytosol]
   Genes: 749490.3.293_25.peg or 749490.3.294_27.peg

100. L-Lactate Reversible Transport via Proton Symport
   H+ [extracellular space] + L-lactate [extracellular space] <=> H+ [cytosol] + L-lactate [cytosol]

101. maltohexaose transport via ABC system
   ATP [cytosol] + H2O [cytosol] + Maltohexaose [extracellular space] => ADP [cytosol] + H+ [cytosol] + Maltohexaose [cytosol] + phosphate [cytosol]
   Genes: HMPREF9493_RS08535 or HMPREF9493_RS08530 or HMPREF9493_RS08540

102. Maltotriose transport via ABC system, EC 3.6.3
   ATP [cytosol] + H2O [cytosol] + maltotriose [extracellular space] => ADP [cytosol] + H+ [cytosol] + maltotriose [cytosol] + phosphate [cytosol]
   Genes: unknown gene and HMPREF9493_RS08540 and HMPREF9493_RS08530 and HMPREF9493_RS08535

103. maltose transport via ABC system, EC 3.6.3.19
   ATP [cytosol] + H2O [cytosol] + Maltose [extracellular space] => ADP [cytosol] + H+ [cytosol] + Maltose [cytosol] + phosphate [cytosol]
   Genes: (HMPREF9493_RS06560 and HMPREF9493_RS06555 and HMPREF9493_RS06565) or HMPREF9493_RS15145 or (HMPREF9493_RS08540 and HMPREF9493_RS08530 and HMPREF9493_RS08535)

104. maltose transport via PEP:Pyr PTS
   Maltose [extracellular space] + Phosphoenolpyruvate [cytosol] => Maltose 6-phosphate [cytosol] + Pyruvate [cytosol]
   Genes: (HMPREF9493_RS17380 or HMPREF9493_RS15240) and unknown gene and (HMPREF9493_RS17380 or HMPREF9493_RS15240) and HMPREF9493_RS05725

105. L-malate reversible transport via proton symport
   H+ [extracellular space] + L-malate [extracellular space] <=> H+ [cytosol] + L-malate [cytosol]

106. mannose transport via ABC transporter
   ATP [cytosol] + H2O [cytosol] + D-Mannose [extracellular space] => ADP [cytosol] + H+ [cytosol] + D-Mannose [cytosol] + phosphate [cytosol]

107. D-mannose transport via PEP:Pyr PTS
   D-Mannose [extracellular space] + Phosphoenolpyruvate [cytosol] => D-Mannose 6-phosphate [cytosol] + Pyruvate [cytosol]
   Genes: (HMPREF9493_RS13370 or HMPREF9493_RS17405 or HMPREF9493_RS11755) or (unknown gene and (HMPREF9493_RS16605 or HMPREF9493_RS11765 or HMPREF9493_RS0103610 or HMPREF9493_RS17420 or HMPREF9493_RS17415) and (HMPREF9493_RS17415 or HMPREF9493_RS11770) and HMPREF9493_RS05725 and (HMPREF9493_RS17410 or HMPREF9493_RS11760 or HMPREF9493_RS13365))

108. L-methionyl-L-alanine transport via ABC system
   ATP [cytosol] + H2O [cytosol] + L-methionyl-L-alanine [extracellular space] => ADP [cytosol] + H+ [cytosol] + L-methionyl-L-alanine [cytosol] + phosphate [cytosol]
   Genes: (HMPREF9493_RS15010 or HMPREF9493_RS12910) or (HMPREF9493_RS15000 or HMPREF9493_RS12900) or (HMPREF9493_RS15005 or HMPREF9493_RS12915) or (HMPREF9493_RS12305 or HMPREF9493_RS17640 or HMPREF9493_RS10720 or HMPREF9493_RS12785 or HMPREF9493_RS18805 or HMPREF9493_RS14560 or HMPREF9493_RS14985 or HMPREF9493_RS16455 or HMPREF9493_RS09370 or HMPREF9493_RS16355 or HMPREF9493_RS17190 or HMPREF9493_RS18195 or HMPREF9493_RS14555 or HMPREF9493_RS12895)

109. D-methionine transport via ABC system
   ATP [cytosol] + H2O [cytosol] + D-Methionine [extracellular space] => ADP [cytosol] + H+ [cytosol] + D-Methionine [cytosol] + phosphate [cytosol]
   Genes: (WP_002359679.1 or HMPREF9493_RS12095 or HMPREF9493_RS13295 or HMPREF9493_RS14305) and unknown gene and (HMPREF9493_RS14300 or HMPREF9493_RS12100)

110. L-methionine S-oxide transport via ABC system
   ATP [cytosol] + H2O [cytosol] + L-Methionine Sulfoxide [extracellular space] => ADP [cytosol] + H+ [cytosol] + L-Methionine Sulfoxide [cytosol] + phosphate [cytosol]
   Genes: (HMPREF9493_RS14305 or HMPREF9493_RS12095 or WP_002359679.1 or HMPREF9493_RS13295) and (HMPREF9493_RS12100 or HMPREF9493_RS14300) and unknown gene

111. L-methionine R-oxide transport via ABC system
   ATP [cytosol] + H2O [cytosol] + L-methionine-R-sulfoxide [extracellular space] => ADP [cytosol] + H+ [cytosol] + L-methionine-R-sulfoxide [cytosol] + phosphate [cytosol]
   Genes: (HMPREF9493_RS14305 or HMPREF9493_RS13295 or WP_002359679.1 or HMPREF9493_RS12095) and unknown gene and (HMPREF9493_RS12100 or HMPREF9493_RS14300)

112. L-methionine transport via ABC system
   ATP [cytosol] + H2O [cytosol] + L-methionine [extracellular space] => ADP [cytosol] + H+ [cytosol] + L-methionine [cytosol] + phosphate [cytosol]
   Genes: 749490.3.163_23.peg or 749490.3.1660_25.peg or 749490.3.1661_24.peg or 749490.3.1662_23.peg or 749490.3.1669_28.peg or 749490.3.1670_27.peg or 749490.3.1671_26.peg or 749490.3.1902_25.peg or 749490.3.1903_24.peg or 749490.3.1904_23.peg

113. Menaquinone Secretion/ Uptake (Menaquinone 8)
   Menaquinone 8 [cytosol] <=> Menaquinone 8 [extracellular space]

114. mannitol transport via PEP:Pyr PTS
   D-Mannitol [extracellular space] + Phosphoenolpyruvate [cytosol] => D-Mannitol 1-phosphate [cytosol] + Pyruvate [cytosol]
   Genes: (HMPREF9493_RS06960 or HMPREF9493_RS06980) and (HMPREF9493_RS06980 or HMPREF9493_RS06960) and HMPREF9493_RS05725 and (HMPREF9493_RS06970 or HMPREF9493_RS06955) and unknown gene

115. manganese transport via ABC system, EC 3.6.3.35
   ATP [cytosol] + H2O [cytosol] + Mn2+ [extracellular space] => ADP [cytosol] + H+ [cytosol] + Mn2+ [cytosol] + phosphate [cytosol]
   Genes: (HMPREF9493_RS12065 or HMPREF9493_RS14390) and unknown gene and (HMPREF9493_RS12070 or HMPREF9493_RS14395) and (HMPREF9493_RS12075 or HMPREF9493_RS14400)

116. manganese transport in via proton symport
   H+ [extracellular space] + Mn2+ [extracellular space] => H+ [cytosol] + Mn2+ [cytosol]
   Genes: HMPREF9493_RS16340 or HMPREF9493_RS11535

117. Menaquinone 7 secretion
   Menaquinone 7 [cytosol] => Menaquinone 7 [extracellular space]

118. Transport of Thf, Extracellular
   5-Methyltetrahydrofolate [cytosol] => 5-Methyltetrahydrofolate [extracellular space]

119. Nicotinic acid transport in via ABC transporter
   ATP [cytosol] + H2O [cytosol] + Nicotinate [extracellular space] => ADP [cytosol] + H+ [cytosol] + Nicotinate [cytosol] + phosphate [cytosol]
   Genes: 749490.3.2266.peg

120. Sodium Proton Antiporter (H:Na Is 1:1)
   H+ [extracellular space] + Sodium [cytosol] <=> H+ [cytosol] + Sodium [extracellular space]
   Genes: (HMPREF9493_RS09690 or HMPREF9493_RS07235) or ((WP_002367967.1 or WP_002383673.1) and (HMPREF9493_RS09690 or HMPREF9493_RS07235))

121. Transport of Ammonium ion, EC 3.2.1.18
   Ammonium [extracellular space] <=> Ammonium [cytosol]

122. NMN permease
   NMN [extracellular space] => NMN [cytosol]
   Genes: 749490.3.445_8.peg

123. O2 transport in via diffusion
   O2 [extracellular space] => O2 [cytosol]

124. Lead (Pb+2) ABC transporter
   ATP [cytosol] + H2O [cytosol] + Lead [cytosol] => ADP [cytosol] + H+ [cytosol] + Lead [extracellular space] + phosphate [cytosol]
   Genes: HMPREF9493_RS14835 or HMPREF9493_RS13875 or HMPREF9493_RS08810 or HMPREF9493_RS11335

125. phosphate transport via ABC system, EC 3.6.3.27
   ATP [cytosol] + H2O [cytosol] + phosphate [extracellular space] => ADP [cytosol] + H+ [cytosol] + 2 phosphate [cytosol]
   Genes: (HMPREF9493_RS10550 or HMPREF9493_RS10555) and (HMPREF9493_RS10310 or HMPREF9493_RS10570) and HMPREF9493_RS10560 and HMPREF9493_RS10565

126. Transport of Orthophosphate, EC 3.2.1.18
   H+ [extracellular space] + phosphate [extracellular space] <=> H+ [cytosol] + phosphate [cytosol]
   Genes: HMPREF9493_RS06090

127. Pantothenate transport via ECF transporter
   ATP [cytosol] + H2O [cytosol] + (R)-Pantothenate [extracellular space] => ADP [cytosol] + H+ [cytosol] + phosphate [cytosol] + (R)-Pantothenate [cytosol]

128. Diphosphate export via proton symport
   H+ [cytosol] + Diphosphate [cytosol] => H+ [extracellular space] + Diphosphate [extracellular space]
   Genes: HMPREF9493_RS06090

129. L-proline transport via ABC system
   ATP [cytosol] + H2O [cytosol] + L-proline [extracellular space] => ADP [cytosol] + H+ [cytosol] + phosphate [cytosol] + L-proline [cytosol]
   Genes: HMPREF9493_RS05520 or HMPREF9493_RS05525

130. Putrescine-ABC transport, EC 3.6.3.31
   ATP [cytosol] + H2O [cytosol] + Putrescine [extracellular space] => ADP [cytosol] + H+ [cytosol] + phosphate [cytosol] + Putrescine [cytosol]
   Genes: (HMPREF9493_RS07940 or HMPREF9493_RS13645) and unknown gene and (HMPREF9493_RS13635 or HMPREF9493_RS07945) and (HMPREF9493_RS13640 or HMPREF9493_RS07935) and unknown genes and (HMPREF9493_RS07950 or HMPREF9493_RS13650)

131. Pyridoxamine transport via ECF transporter
   ATP [cytosol] + H2O [cytosol] + Pyridoxamine [extracellular space] => ADP [cytosol] + H+ [cytosol] + phosphate [cytosol] + Pyridoxamine [cytosol]

132. Pyridoxine transport via ECF transporter
   ATP [cytosol] + H2O [cytosol] + Pyridoxine [extracellular space] => ADP [cytosol] + H+ [cytosol] + phosphate [cytosol] + Pyridoxine [cytosol]

133. Pyridoxal transport via ECF transporter
   ATP [cytosol] + H2O [cytosol] + Pyridoxal [extracellular space] => ADP [cytosol] + H+ [cytosol] + phosphate [cytosol] + Pyridoxal [cytosol]

134. Ubiquinone-8 uptake via ABC transporter
   ATP [cytosol] + H2O [cytosol] + Ubiquinone-8 [extracellular space] => ADP [cytosol] + H+ [cytosol] + phosphate [cytosol] + Ubiquinone-8 [cytosol]

135. beta-glucuronidase reaction product export R406
   R406 [cytosol] => R406 [extracellular space]

136. R788 (Fostamatinib) transport in via proton symport
   H+ [extracellular space] + R788 (Fostamatinib) [extracellular space] => H+ [cytosol] + R788 (Fostamatinib) [cytosol]

137. riboflavin transport in via proton symport reversible
   H+ [extracellular space] + Riboflavin [extracellular space] <=> H+ [cytosol] + Riboflavin [cytosol]
   Genes: HMPREF9493_RS09530

138. salicin transport via PEP:Pyr PTS
   Phosphoenolpyruvate [cytosol] + Salicin [extracellular space] => Pyruvate [cytosol] + Salicin 6-phosphate [cytosol]
   Genes: (HMPREF9493_RS07370 or HMPREF9493_RS13995) and unknown gene and (HMPREF9493_RS07370 or HMPREF9493_RS13995) and (HMPREF9493_RS13995 or HMPREF9493_RS07370) and HMPREF9493_RS05725

139. D sorbitol transport via PEPPyr PTS
   Phosphoenolpyruvate [cytosol] + D-glucitol [extracellular space] => Pyruvate [cytosol] + D-Sorbitol 6-phosphate [cytosol]
   Genes: HMPREF9493_RS05725 and HMPREF9493_RS18560 and HMPREF9493_RS18550 and HMPREF9493_RS18555 and unknown gene

140. L-serine reversible transport via proton symport
   H+ [extracellular space] + L-serine [extracellular space] <=> H+ [cytosol] + L-serine [cytosol]

141. sulfate transport in via proton symport
   H+ [extracellular space] + sulfate [extracellular space] <=> H+ [cytosol] + sulfate [cytosol]
   Genes: HMPREF9493_RS03920 or HMPREF9493_RS15055 or WP_002368165.1

142. spermidine transport via ABC system, EC 3.6.3.31
   ATP [cytosol] + H2O [cytosol] + Spermidine [extracellular space] => ADP [cytosol] + H+ [cytosol] + phosphate [cytosol] + Spermidine [cytosol]
   Genes: (HMPREF9493_RS13635 or HMPREF9493_RS07945) and (HMPREF9493_RS07935 or HMPREF9493_RS13640) and unknown genes and (HMPREF9493_RS07940 or HMPREF9493_RS13645) and unknown gene and (HMPREF9493_RS13650 or HMPREF9493_RS07950)

143. succinate transport via proton symport
   H+ [extracellular space] + Succinate [extracellular space] <=> H+ [cytosol] + Succinate [cytosol]

144. sucrose transport via PEP:Pyr PTS, EC 2.7.1.69
   Phosphoenolpyruvate [cytosol] + Sucrose [extracellular space] => Pyruvate [cytosol] + Sucrose 6-phosphate [cytosol]
   Genes: HMPREF9493_RS05725 and (HMPREF9493_RS06125 or HMPREF9493_RS09815 or HMPREF9493_RS18430) and (HMPREF9493_RS18430 or HMPREF9493_RS09815 or HMPREF9493_RS06125) and unknown gene

145. Tetrahydrofolate secretion
   5,6,7,8-Tetrahydrofolate [cytosol] => 5,6,7,8-Tetrahydrofolate [extracellular space]

146. thiamine transport via ABC system
   ATP [cytosol] + H2O [cytosol] + Thiamin [extracellular space] => ADP [cytosol] + H+ [cytosol] + phosphate [cytosol] + Thiamin [cytosol]
   Genes: 749490.3.1703.peg

147. Thiamine Transport in via Proton Antiport
   H+ [cytosol] + Thiamin [extracellular space] <=> H+ [extracellular space] + Thiamin [cytosol]
   Genes: HMPREF9493_RS12525

148. L-threonine reversible transport via proton symport
   H+ [extracellular space] + L-threonine [extracellular space] <=> H+ [cytosol] + L-threonine [cytosol]

149. Trimethylamine N-oxide transport via proton symport, reversible
   H+ [extracellular space] + Trimethylamine N-oxide [extracellular space] <=> H+ [cytosol] + Trimethylamine N-oxide [cytosol]

150. Trimethylamine transport via proton symport, reversible
   H+ [extracellular space] + trimethylamine [extracellular space] <=> H+ [cytosol] + trimethylamine [cytosol]

151. trehalose transport via PEP:Pyr PTS, EC 2.7.1.69
   Phosphoenolpyruvate [cytosol] + Trehalose [extracellular space] => Pyruvate [cytosol] + alpha,alpha-Trehalose 6-phosphate [cytosol]
   Genes: HMPREF9493_RS05725 and HMPREF9493_RS06605 and HMPREF9493_RS06605 and unknown gene

152. L-tryptophan reversible transport via proton symport
   H+ [extracellular space] + L-tryptophan [extracellular space] <=> H+ [cytosol] + L-tryptophan [cytosol]

153. Tyramine transport in via proton symport reversible
   H+ [extracellular space] + Tyramine [extracellular space] <=> H+ [cytosol] + Tyramine [cytosol]

154. L-tyrosine reversible transport via proton symport
   H+ [extracellular space] + L-tyrosine [extracellular space] <=> H+ [cytosol] + L-tyrosine [cytosol]
   Genes: 749490.3.340.peg

155. uracil transport in via proton symport
   H+ [extracellular space] + uracil [extracellular space] => H+ [cytosol] + uracil [cytosol]
   Genes: HMPREF9493_RS12525 or (WP_002357410.1 or HMPREF9493_RS10385)

156. L-valine reversible transport via proton symport
   H+ [extracellular space] + L-valine [extracellular space] <=> H+ [cytosol] + L-valine [cytosol]
   Genes: HMPREF9493_RS05085

157. L-Valine Transport in via Sodium Symport
   Sodium [extracellular space] + L-valine [extracellular space] => Sodium [cytosol] + L-valine [cytosol]
   Genes: 749490.3.290_27.peg

158. xanthine transport in via proton symport
   H+ [extracellular space] + Xanthine [extracellular space] => H+ [cytosol] + Xanthine [cytosol]
   Genes: 749490.3.503.peg or 749490.3.559.peg

159. zinc transport via ABC system, EC 3.6.3.5
   ATP [cytosol] + H2O [cytosol] + Zinc [extracellular space] => ADP [cytosol] + H+ [cytosol] + phosphate [cytosol] + Zinc [cytosol]
   Genes: HMPREF9493_RS17210 and HMPREF9493_RS17220 and HMPREF9493_RS17215

160. Major Facilitator (Mfs) Tcdb:2.A.18.6.3
   L-glutamate [extracellular space] + Sodium [extracellular space] => L-glutamate [cytosol] + Sodium [cytosol]
   Genes: HMPREF9493_RS07075

161. Major Facilitator(MFS) TCDB:2.A.1.14.6
   Chloride [extracellular space] <=> Chloride [cytosol]
   Genes: HMPREF9493_RS03905

162. 7-Aminoclonazepam transport, reversible, hypothetical reaction
   7-Aminoclonazepam [extracellular space] <=> 7-Aminoclonazepam [cytosol]

163. 7-Amino Nitrozepam transport, reversible, hypothetical reaction
   7-Amino Nitrozepam [extracellular space] <=> 7-Amino Nitrozepam [cytosol]

164. Chloramphenicol transport, reversible, hypothetical reaction
   Chloramphenicol [extracellular space] <=> Chloramphenicol [cytosol]

165. Clonazepam transport, reversible, hypothetical reaction
   Clonazepam [extracellular space] <=> Clonazepam [cytosol]

166. Nitrosochloramphenicol transport, reversible, hypothetical reaction
   Nitrosochloramphenicol [extracellular space] <=> Nitrosochloramphenicol [cytosol]

167. Nitrazepam transport, reversible, hypothetical reaction
   Nitrazepam, Benzalin, Neozepam [extracellular space] <=> Nitrazepam, Benzalin, Neozepam [cytosol]

168. Copper transport via ABC system, EC 3.6.3.4
   ATP [cytosol] + Cu2+ [extracellular space] + H2O [cytosol] => ADP [cytosol] + Cu2+ [cytosol] + H+ [cytosol] + phosphate [cytosol]
   Genes: WP_002367847.1 or HMPREF9493_RS08810 or HMPREF9493_RS11335 or WP_002368137.1 or HMPREF9493_RS13875 or HMPREF9493_RS07225 or HMPREF9493_RS14835

169. Copper export via ATPase, EC 3.6.3, 3.6.3.4
   ATP [cytosol] + Cu2+ [cytosol] + H2O [cytosol] => ADP [cytosol] + Cu2+ [extracellular space] + H+ [cytosol] + phosphate [cytosol]
   Genes: HMPREF9493_RS14835 or HMPREF9493_RS08810 or WP_002367847.1 or HMPREF9493_RS11335 or HMPREF9493_RS13875 or WP_002368137.1 or HMPREF9493_RS07225

170. potassium transport via uniport reversible (facilitated diffusion)
   potassium [extracellular space] <=> potassium [cytosol]

171. potassium proton antiporter irreversible
   H+ [extracellular space] + potassium [cytosol] => H+ [cytosol] + potassium [extracellular space]
   Genes: HMPREF9493_RS07240 or HMPREF9493_RS04230

172. magnesium transport via ABC system, EC 3.6.3.2
   ATP [cytosol] + H2O [cytosol] + magnesium [extracellular space] => ADP [cytosol] + H+ [cytosol] + magnesium [cytosol] + phosphate [cytosol]

173. magnesium transport in/out via permease (no H+)
   magnesium [cytosol] <=> magnesium [extracellular space]
   Genes: HMPREF9493_RS15660

174. D-ribose transport out via ABC system
   ATP [cytosol] + H2O [cytosol] + D-ribose [cytosol] => ADP [cytosol] + H+ [cytosol] + phosphate [cytosol] + D-ribose [extracellular space]
   Genes: unknown genes and HMPREF9493_RS04375 and unknown gene

175. D-ribose transport via ABC system, EC 3.6.3.17
   ATP [cytosol] + H2O [cytosol] + D-ribose [extracellular space] => ADP [cytosol] + H+ [cytosol] + phosphate [cytosol] + D-ribose [cytosol]
   Genes: (unknown gene and HMPREF9493_RS04375 and unknown genes or HMPREF9493_RS04370

Subsystem: Transport, extracellular